L-lysine biosynthesis III in an organism or community that the file does not name
Subsystem of GCA_000165735.1 (dienerlab/2026_strain_course), a genome-scale metabolic model of an organism or community that the file does not name. It holds 8 reactions and 5 genes.

reaction | equation | compartment | EC | gene rule | PMID
rxn00313_c0: meso-2,6-diaminoheptanedioate carboxy-lyase (L-lysine-forming) | H+ + meso-2,6-Diaminopimelate => CO2 + L-Lysine | cytosol | 4.1.1.20 | - | -
rxn00337_c0: ATP:L-aspartate 4-phosphotransferase | ATP + L-Aspartate <=> ADP + 4-Phospho-L-aspartate | cytosol | 2.7.2.4 | GL538208_1_448 | -
rxn01643_c0: L-Aspartate-4-semialdehyde:NADP+ oxidoreductase (phosphorylating) | Phosphate + NADP + L-Aspartate4-semialdehyde <=> H+ + NADPH + 4-Phospho-L-aspartate | cytosol | 1.2.1.11 | GL538212_1_79 | -
rxn01644_c0: L-Aspartate-4-semialdehyde hydro-lyase (adding pyruvate and cyclizing) | Pyruvate + L-Aspartate4-semialdehyde => H2O + H+ + (2S,4S)-4-Hydroxy-2,3,4,5-tetrahydrodipicolinate | cytosol | 4.3.3.7 | GL538212_1_80 | -
rxn02928_c0: 2,3,4,5-Tetrahydrodipicolinate:NAD+ oxidoreductase | H+ + NADH + (2S,4S)-4-Hydroxy-2,3,4,5-tetrahydrodipicolinate => H2O + NAD + tetrahydrodipicolinate | cytosol | 1.17.1.8 | GL538212_1_78 | -
rxn02929_c0: 2,3,4,5-Tetrahydrodipicolinate:NADP+ oxidoreductase | H+ + NADPH + (2S,4S)-4-Hydroxy-2,3,4,5-tetrahydrodipicolinate => H2O + NADP + tetrahydrodipicolinate | cytosol | 1.17.1.8 | GL538212_1_78 | -
rxn01991_c0: meso-2,6-diaminoheptanedioate:NADP+ oxidoreductase (deaminating) | H2O + NADP + meso-2,6-Diaminopimelate <=> H+ + NH3 + NADPH + L-2-Amino-6-oxopimelate | cytosol | 1.4.1.16 | GL538209_1_33 | -
rxn03012_c0: rxn03012 | L-2-Amino-6-oxopimelate => H2O + H+ + tetrahydrodipicolinate | cytosol | 3.5.99.- | - | -